One subsystem of AGORA2 Escherichia coli O157 H7 str TW14588, a genome-scale metabolic model of Escherichia coli O157 H7 str TW14588, version 2.01: 20 reactions and 13 genes.

1. adenosylcobinamide-phosphate synthase, EC 6.3.1.10
   adenosyl-cobyric acid + 1-Aminopropan-2-ol + ATP → Adenosyl cobinamide + ADP + H+ + phosphate  (cytosol)
   Genes: 502346.5.2800.peg

2. Adenosyl cobinamide kinase, EC 2.7.1.156
   Adenosyl cobinamide + ATP → Adenosyl cobinamide phosphate + ADP + H+  (cytosol)
   Genes: ESCCO14588_RS07700

3. Adenosyl cobinamide phosphate guanyltransferase, EC 2.7.1.156
   Adenosyl cobinamide phosphate + GTP + H+ → Adenosine-GDP-cobinamide + Diphosphate  (cytosol)
   Genes: 502346.5.4597_35.peg

4. Adenosylcobalamin 5-phosphate synthase, EC 3.1.3.73
   Adenosine-GDP-cobinamide + N1-(alpha-D-ribosyl)-5,6-dimethylbenzimidazole → Adenosylcobalamin + GMP + H+  (cytosol)
   Genes: 502346.5.4598_37.peg

5. cob(I)alamin adenosyltransferase, EC 2.5.1.17
   ATP + Cob(I)alamin + H+ ⇌ Adenosylcobalamin + triphosphate(5-)  (cytosol)

6. Cobinamide adenyltransferase, EC 2.5.1.17
   ATP + Cobinamide + H+ ⇌ Adenosyl cobinamide + triphosphate(5-)  (cytosol)
   Genes: ESCCO14588_RS03475 or ESCCO14588_RS24335

7. Adenosyl cobinamide kinase (GTP), EC 2.7.1.156
   Adenosyl cobinamide + GTP → Adenosyl cobinamide phosphate + GDP + H+  (cytosol)
   Genes: ESCCO14588_RS07700

8. adenosylcobinamide-phosphate synthase, EC 6.3.1.10
   adenosyl-cobyric acid + D-1-Aminopropan-2-ol O-phosphate + ATP → Adenosyl cobinamide phosphate + ADP + H+ + phosphate  (cytosol)
   Genes: 502346.5.2800.peg

9. precorrin-4 C11-methyltransferase, EC 2.1.1.133
   S-Adenosyl-L-methionine + cobalt-precorrin 4 → S-Adenosyl-L-homocysteine + cobalt-precorrin 5 + H+  (cytosol)

10. S adenosyl L methionine precorrin 1 C methyltransferase
   S-Adenosyl-L-methionine + Precorrin 1 ⇌ S-Adenosyl-L-homocysteine + dihydrosirohydrochlorin  (cytosol)
   Genes: ESCCO14588_RS14910

11. S adenosyl L methionine uroporphyrinogen III C methyltransferase
   S-Adenosyl-L-methionine + Uroporphyrinogen III ⇌ S-Adenosyl-L-homocysteine + H+ + Precorrin 1  (cytosol)
   Genes: ESCCO14588_RS14910

12. sirohydrochlorin dehydrogenase (NAD), EC 1.3.1.76, 2.1.1.107
   dihydrosirohydrochlorin + NAD+ → H+ + NADH + sirohydrochlorin  (cytosol)
   Genes: 502346.5.2438_1.peg or 502346.5.2438_1.peg

13. sirohydrochlorin ferrochelatase, EC 2.1.1.107, 1.3.1.76, 4.99.1.4
   Fe2+ + sirohydrochlorin → 3 H+ + Siroheme  (cytosol)
   Genes: ESCCO14588_RS14910

14. precorrin-5 C1-methyltransferase, EC 2.1.1.-
   S-Adenosyl-L-methionine + cobalt-precorrin 5 + H2O → Acetaldehyde + S-Adenosyl-L-homocysteine + cobalt-precorrin 6 + H+  (cytosol)

15. Oxygen Independent coproporphyrinogen-III oxidase, EC 1.3.99.22
   2 S-Adenosyl-L-methionine + Coproporphyrinogen III → 2 CO2 + 2 5-Deoxyadenosine + 2 L-methionine + Protoporphyrinogen IX  (cytosol)
   Genes: ESCCO14588_RS17800

16. protoporphyrinogen oxidase (anaerobic), EC 1.3.3.4
   3 Fumarate + Protoporphyrinogen IX → Protoporphyrin + 3 Succinate  (cytosol)
   Genes: ESCCO14588_RS17720

17. cob(II)yrinic acid a,c-diamide reductase, EC 1.16.8.1
   2 Cob(II)yrinate a,c diamide + NADH → 2 Cob(I)yrinate a,c diamide + H+ + NAD+  (cytosol)

18. cob(I)yrinic acid a,c-diamide adenosyltransferase, EC 2.5.1.17
   ATP + Cob(I)yrinate a,c diamide + H+ → Adenosyl cobyrinate diamide + triphosphate(5-)  (cytosol)
   Genes: 502346.5.432_31.peg or 502346.5.5537_31.peg

19. L threonine kinase, EC 2.7.1.177
   ATP + L-threonine → ADP + H+ + L-Threonine O-3-phosphate  (cytosol)

20. alpha-ribazole 5-phosphate phosphatase, EC 3.1.3.-
   N1-(5-Phospho-alpha-D-ribosyl)-5,6-dimethylbenzimidazole + H2O → phosphate + N1-(alpha-D-ribosyl)-5,6-dimethylbenzimidazole  (cytosol)
   Genes: ESCCO14588_RS23930

Subsystem: Vitamin B12 metabolism